Carbon metabolism - Anthonomus grandis grandis (boll weevil)
KEGG pathway agrg01200
Organism: Anthonomus grandis grandis (boll weevil) (Eukaryotes > Animals > Insects > Coleoptera)
Projected from a reference pathway through KEGG orthologs, so not all of it need apply to this organism.
Only part of this genome's gene assignments is listed here.
Class: Pathway map

Carbon metabolism is the most basic aspect of life. This map presents an overall view of central carbon metabolism, where the number of carbons is shown for each compound denoted by a circle, excluding a cofactor (CoA, CoM, THF, or THMPT) that is replaced by an asterisk. The map contains carbon utilization pathways of glycolysis (map00010), pentose phosphate pathway (map00030), and citrate cycle (map00020), and six known carbon fixation pathways (map00710 and map00720) as well as some pathways of methane metabolism (map00680). The six carbon fixation pathways are: (1) reductive pentose phosphate cycle (Calvin cycle) in plants and cyanobacteria that perform oxygenic photosynthesis, (2) reductive citrate cycle in photosynthetic green sulfur bacteria and some chemolithoautotrophs, (3) 3-hydroxypropionate bi-cycle in photosynthetic green nonsulfur bacteria, two variants of 4-hydroxybutyrate pathways in Crenarchaeota called (4) hydroxypropionate-hydroxybutyrate cycle and (5) dicarboxylate-hydroxybutyrate cycle, and (6) reductive acetyl-CoA pathway in methanogenic bacteria.

## Pentose phosphate pathway (Pentose phosphate cycle) (module M00004, complete in this genome)
(1) beta-D-Glucose 6-phosphate => D-Glucono-1,5-lactone 6-phosphate. beta-D-Glucose 6-phosphate + NADP+ <=> D-Glucono-1,5-lactone 6-phosphate + NADPH + H+ (R02736, EC 1.1.1.363, 1.1.1.49). Catalysed by glucose-6-phosphate 1-dehydrogenase: Zw (126748936). Alternatively: beta-D-Glucose 6-phosphate + NAD+ <=> D-Glucono-1,5-lactone 6-phosphate + NADH + H+ (R10907, EC 1.1.1.363). Catalysed by glucose-6-phosphate 1-dehydrogenase: Zw.
(2) D-Glucono-1,5-lactone 6-phosphate => 6-Phospho-D-gluconate. D-Glucono-1,5-lactone 6-phosphate + H2O <=> 6-Phospho-D-gluconate (R02035, EC 3.1.1.31). Catalysed by 6-phosphogluconolactonase: 126737419.
(3) 6-Phospho-D-gluconate => D-Ribulose 5-phosphate. 6-Phospho-D-gluconate + NADP+ <=> D-Ribulose 5-phosphate + CO2 + NADPH + H+ (R01528, EC 1.1.1.44). Catalysed by 6-phosphogluconate dehydrogenase: 126740086. Alternatively: 6-Phospho-D-gluconate + NAD+ <=> D-Ribulose 5-phosphate + CO2 + NADH + H+ (R10221, EC 1.1.1.343). Catalysed by 6-phosphogluconate dehydrogenase: 126740086.
(4) D-Ribulose 5-phosphate <=> D-Xylulose 5-phosphate (R01529, EC 5.1.3.1). Catalysed by ribulose-phosphate 3-epimerase: Rpe (126734042).
(5) From the product of step 3: D-Ribulose 5-phosphate <=> D-Ribose 5-phosphate. D-Ribose 5-phosphate <=> D-Ribulose 5-phosphate (R01056, EC 5.3.1.6). Catalysed by ribose 5-phosphate isomerase A: 126744459.
(6) D-Ribose 5-phosphate + D-Xylulose 5-phosphate <=> Sedoheptulose 7-phosphate + D-Glyceraldehyde 3-phosphate. Sedoheptulose 7-phosphate + D-Glyceraldehyde 3-phosphate <=> D-Ribose 5-phosphate + D-Xylulose 5-phosphate (R01641, EC 2.2.1.1). Catalysed by transketolase: 126744589, 126748498.
(7) Sedoheptulose 7-phosphate + D-Glyceraldehyde 3-phosphate <=> D-Erythrose 4-phosphate + D-Fructose 6-phosphate (R08575, EC 2.2.1.2). Catalysed by transaldolase: 126736599.
(8) D-Erythrose 4-phosphate + D-Xylulose 5-phosphate <=> D-Fructose 6-phosphate + D-Glyceraldehyde 3-phosphate. D-Fructose 6-phosphate + D-Glyceraldehyde 3-phosphate <=> D-Erythrose 4-phosphate + D-Xylulose 5-phosphate (R01067, EC 2.2.1.1). Catalysed by transketolase: 126744589, 126748498.
(9) D-Fructose 6-phosphate <=> alpha-D-Glucose 6-phosphate. alpha-D-Glucose 6-phosphate <=> D-Fructose 6-phosphate (R13199, EC 5.3.1.9). Catalysed by glucose-6-phosphate isomerase: 126742063.
(10) alpha-D-Glucose 6-phosphate <=> beta-D-Glucose 6-phosphate (R02739, EC 5.3.1.9). Catalysed by glucose-6-phosphate isomerase: 126742063.

## Glycolysis (Embden-Meyerhof pathway), glucose => pyruvate (module M00001, complete in this genome)
(1) alpha-D-Glucose => alpha-D-Glucose 6-phosphate. ATP + alpha-D-Glucose <=> ADP + alpha-D-Glucose 6-phosphate (R01786, EC 2.7.1.1). Catalysed by hexokinase: 126740561, 126740562, 126740896.
(2) alpha-D-Glucose 6-phosphate <=> D-Fructose 6-phosphate. Reaction R13199 (126742063), as in step 9 of module M00004.
(3) D-Fructose 6-phosphate => D-Fructose 1,6-bisphosphate. ATP + D-Fructose 6-phosphate <=> ADP + D-Fructose 1,6-bisphosphate (R00756, EC 2.7.1.11). Catalysed by 6-phosphofructokinase 1: 126734422.
(4) D-Fructose 1,6-bisphosphate <=> Glycerone phosphate + D-Glyceraldehyde 3-phosphate (R01068, EC 4.1.2.13). Catalysed by fructose-bisphosphate aldolase, class I: 126733626.
(5) Glycerone phosphate <=> D-Glyceraldehyde 3-phosphate. D-Glyceraldehyde 3-phosphate <=> Glycerone phosphate (R01015, EC 5.3.1.1). Catalysed by triosephosphate isomerase (TIM): Tpi (126738628).
(6) D-Glyceraldehyde 3-phosphate <=> 3-Phospho-D-glyceroyl phosphate. D-Glyceraldehyde 3-phosphate + Orthophosphate + NAD+ <=> 3-Phospho-D-glyceroyl phosphate + NADH + H+ (R01061, EC 1.2.1.12). Catalysed by glyceraldehyde 3-phosphate dehydrogenase (phosphorylating): 126740102, 126740149, 126746736, 126746856.
(7) 3-Phospho-D-glyceroyl phosphate <=> 3-Phospho-D-glycerate. ATP + 3-Phospho-D-glycerate <=> ADP + 3-Phospho-D-glyceroyl phosphate (R01512, EC 2.7.2.3). Catalysed by phosphoglycerate kinase: 126740214.
(8) 3-Phospho-D-glycerate <=> 2-Phospho-D-glycerate. 2-Phospho-D-glycerate <=> 3-Phospho-D-glycerate (R01518, EC 5.4.2.11). Catalysed by 2,3-bisphosphoglycerate-dependent phosphoglycerate mutase: 126743364.
(9) 2-Phospho-D-glycerate <=> Phosphoenolpyruvate. 2-Phospho-D-glycerate <=> Phosphoenolpyruvate + H2O (R00658, EC 4.2.1.11). Catalysed by enolase 1/2/3: 126733710, 126741150.
(10) Phosphoenolpyruvate => Pyruvate. ATP + Pyruvate <=> ADP + Phosphoenolpyruvate (R00200, EC 2.7.1.40). Catalysed by pyruvate kinase: 126733902, 126735602.

## Citrate cycle (TCA cycle, Krebs cycle) (module M00009, complete in this genome)
(1) Acetyl-CoA + Oxaloacetate <=> Citrate. Citrate + CoA <=> Acetyl-CoA + H2O + Oxaloacetate (R00351, EC 2.3.3.1). Catalysed by citrate synthase: kdn (126743829).
(2) Citrate => Isocitrate. Citrate <=> cis-Aconitate + H2O (R01325, EC 4.2.1.3). Catalysed by aconitate hydratase: 126737139, 126744836. Then: Isocitrate <=> cis-Aconitate + H2O (R01900, EC 4.2.1.3). Catalysed by aconitate hydratase: 126737139, 126744836. Alternatively: Citrate <=> Isocitrate (R01324, EC 4.2.1.3). Catalysed by aconitate hydratase: 126737139, 126744836.
(3) Isocitrate => 2-Oxoglutarate. Isocitrate + NADP+ <=> Oxalosuccinate + NADPH + H+ (R01899, EC 1.1.1.42). Catalysed by isocitrate dehydrogenase: Idh (126742095), 126745753. Then: Oxalosuccinate <=> 2-Oxoglutarate + CO2 (R00268, EC 1.1.1.42). Catalysed by isocitrate dehydrogenase: Idh, 126745753. Alternatively: Isocitrate + NADP+ <=> 2-Oxoglutarate + CO2 + NADPH + H+ (R00267, EC 1.1.1.42). Catalysed by isocitrate dehydrogenase: Idh, 126745753. Alternatively: Isocitrate + NAD+ <=> 2-Oxoglutarate + CO2 + NADH + H+ (R00709, EC 1.1.1.41). Catalysed by isocitrate dehydrogenase (NAD+): Idh3a (126733905), 126745050, 126745243, Idh3b (126746041), Idh3g (126748728).
(4) 2-Oxoglutarate + Enzyme N6-(lipoyl)lysine => [Dihydrolipoyllysine-residue succinyltransferase] S-succinyldihydrolipoyllysine. 2-Oxoglutarate + Thiamin diphosphate <=> 3-Carboxy-1-hydroxypropyl-ThPP + CO2 (R00621, EC 1.2.4.2). Catalysed by 2-oxoglutarate dehydrogenase E1 component: Nc73EF (126743534), 126745678. Then: 3-Carboxy-1-hydroxypropyl-ThPP + Enzyme N6-(lipoyl)lysine <=> [Dihydrolipoyllysine-residue succinyltransferase] S-succinyldihydrolipoyllysine + Thiamin diphosphate (R03316, EC 1.2.4.2). Catalysed by 2-oxoglutarate dehydrogenase E1 component: Nc73EF, 126745678. Alternatively: 2-Oxoglutarate + Enzyme N6-(lipoyl)lysine <=> [Dihydrolipoyllysine-residue succinyltransferase] S-succinyldihydrolipoyllysine + CO2 (R01700, EC 1.2.4.2). Catalysed by 2-oxoglutarate dehydrogenase E1 component: Nc73EF, 126745678.
(5) [Dihydrolipoyllysine-residue succinyltransferase] S-succinyldihydrolipoyllysine => Succinyl-CoA + Enzyme N6-(dihydrolipoyl)lysine. Succinyl-CoA + Enzyme N6-(dihydrolipoyl)lysine <=> CoA + [Dihydrolipoyllysine-residue succinyltransferase] S-succinyldihydrolipoyllysine (R02570, EC 2.3.1.61). Catalysed by 2-oxoglutarate dehydrogenase E2 component (dihydrolipoamide succinyltransferase): 126736008.
(6) Enzyme N6-(dihydrolipoyl)lysine => Enzyme N6-(lipoyl)lysine. Enzyme N6-(dihydrolipoyl)lysine + NAD+ <=> Enzyme N6-(lipoyl)lysine + NADH + H+ (R07618, EC 1.8.1.4). Catalysed by dihydrolipoyl dehydrogenase: 126736058.
(7) Succinyl-CoA <=> Succinate. GTP + Succinate + CoA <=> GDP + Orthophosphate + Succinyl-CoA (R00432, EC 6.2.1.4). Catalysed by succinyl-CoA synthetase alpha subunit: 126741329, Scsalpha1 (126748917); succinyl-CoA synthetase beta subunit: ScsbetaG (126736060), ScsbetaA (126743735). Alternatively: ITP + Succinate + CoA <=> IDP + Orthophosphate + Succinyl-CoA (R00727, EC 6.2.1.4). Catalysed by succinyl-CoA synthetase alpha subunit: 126741329, Scsalpha1; succinyl-CoA synthetase beta subunit: ScsbetaG, ScsbetaA.
(8) Succinate <=> Fumarate. Quinone + Succinate <=> Hydroquinone + Fumarate (R02164, EC 1.3.5.1). Catalysed by succinate dehydrogenase (ubiquinone) flavoprotein subunit: 126743385, SdhA (126746811); succinate dehydrogenase (ubiquinone) iron-sulfur subunit: SdhB (126742335), 126743889; succinate dehydrogenase (ubiquinone) cytochrome b560 subunit: 126747520; succinate dehydrogenase (ubiquinone) membrane anchor subunit: SdhD (126743070).
(9) Fumarate <=> (S)-Malate. (S)-Malate <=> Fumarate + H2O (R01082, EC 4.2.1.2). Catalysed by fumarate hydratase, class II: 126744102.
(10) (S)-Malate <=> Oxaloacetate. (S)-Malate + NAD+ <=> Oxaloacetate + NADH + H+ (R00342, EC 1.1.1.37). Catalysed by malate dehydrogenase: Mdh1 (126744501); malate dehydrogenase: 126735226, 126735714, 126742511, 126742976, Mdh2 (126745362).

## Malonate semialdehyde pathway, propanoyl-CoA => acetyl-CoA (module M00013, complete in this genome)
(1) Propanoyl-CoA => Propenoyl-CoA. Electron-transferring flavoprotein + Propanoyl-CoA <=> Reduced electron-transferring flavoprotein + Propenoyl-CoA (R04432, EC 1.3.8.1). Catalysed by butyryl-CoA dehydrogenase: 126737561, Arc42 (126740278). Alternatively: Propanoyl-CoA + Oxygen <=> Propenoyl-CoA + Hydrogen peroxide (R12356, EC 1.3.3.6). Catalysed by acyl-CoA oxidase: 126742330, 126742569, 126742570, 126746605, ACOX1 (126748613).
(2) Propenoyl-CoA => 3-Hydroxypropionyl-CoA. 3-Hydroxypropionyl-CoA <=> Propenoyl-CoA + H2O (R03045, EC 4.2.1.17). Catalysed by enoyl-CoA hydratase: Echs1 (126746694).
(3) 3-Hydroxypropionyl-CoA => 3-Hydroxypropanoate. 3-Hydroxypropanoate + CoA <=> 3-Hydroxypropionyl-CoA + H2O (R03158, EC 3.1.2.4). Catalysed by 3-hydroxyisobutyryl-CoA hydrolase: 126742874.
(4) 3-Hydroxypropanoate => 3-Oxopropanoate. 3-Hydroxypropanoate + NAD+ <=> 3-Oxopropanoate + NADH + H+ (R01608, EC 1.1.1.59). Catalysed by 3-hydroxyisobutyrate/3-hydroxypropionate dehydrogenase: 126742778.
(5) 3-Oxopropanoate => Acetyl-CoA. 3-Oxopropanoate + CoA + NAD+ <=> Acetyl-CoA + CO2 + NADH + H+ (R00705, EC 1.2.1.18, 1.2.1.27). Catalysed by malonate-semialdehyde dehydrogenase (acetylating) / methylmalonate-semialdehyde dehydrogenase: 126741703. Alternatively: 3-Oxopropanoate + CoA + NADP+ <=> Acetyl-CoA + CO2 + NADPH + H+ (R00706, EC 1.2.1.18). Catalysed by malonate-semialdehyde dehydrogenase (acetylating) / methylmalonate-semialdehyde dehydrogenase: 126741703.

## Glycine cleavage system (module M00621, complete in this genome)
(1) Glycine + Lipoylprotein <=> [Protein]-S8-aminomethyldihydrolipoyllysine + CO2 (R03425, EC 1.4.4.2). Catalysed by glycine cleavage system P protein (glycine dehydrogenase): 126742319.
(2) [Protein]-S8-aminomethyldihydrolipoyllysine + Tetrahydrofolate <=> Dihydrolipoylprotein + 5,10-Methylenetetrahydrofolate + Ammonia (R04125, EC 2.1.2.10). Catalysed by glycine cleavage system T protein (aminomethyltransferase): 126749050.
(3) Dihydrolipoylprotein => Lipoylprotein. Dihydrolipoylprotein + NAD+ <=> Lipoylprotein + NADH + H+ (R03815, EC 1.8.1.4). Catalysed by dihydrolipoyl dehydrogenase: 126736058.
(4) From the substrate of step 2: Glycine + Tetrahydrofolate => Ammonia + 5,10-Methylenetetrahydrofolate. Glycine + Tetrahydrofolate + NAD+ <=> 5,10-Methylenetetrahydrofolate + Ammonia + CO2 + NADH + H+ (R01221, EC 1.4.1.27). Catalysed by glycine cleavage system P protein (glycine dehydrogenase): 126742319; dihydrolipoyl dehydrogenase: 126736058; glycine cleavage system T protein (aminomethyltransferase): 126749050; glycine cleavage system H protein: ppl (126735086).

## Serine biosynthesis, glycerate-3P => serine (module M00020, complete in this genome)
(1) 3-Phospho-D-glycerate => 3-Phosphonooxypyruvate. 3-Phospho-D-glycerate + NAD+ <=> 3-Phosphonooxypyruvate + NADH + H+ (R01513, EC 1.1.1.95). Catalysed by D-3-phosphoglycerate dehydrogenase / 2-oxoglutarate reductase: 126740264.
(2) 3-Phosphonooxypyruvate => O-Phospho-L-serine. O-Phospho-L-serine + 2-Oxoglutarate <=> 3-Phosphonooxypyruvate + L-Glutamate (R04173, EC 2.6.1.52). Catalysed by phosphoserine aminotransferase: 126741178, 126741293.
(3) O-Phospho-L-serine => L-Serine. O-Phospho-L-serine + H2O <=> L-Serine + Orthophosphate (R00582, EC 3.1.3.3). Catalysed by phosphoserine phosphatase: 126736260.

## Reductive pentose phosphate cycle (Calvin cycle) (module M00165, partly present)
(1) CO2 + D-Ribulose 1,5-bisphosphate => 3-Phospho-D-glycerate. Reaction R00024.
(2) 3-Phospho-D-glycerate <=> 3-Phospho-D-glyceroyl phosphate. Reaction R01512 (126740214), as in step 7 of module M00001.
(3) 3-Phospho-D-glyceroyl phosphate <=> D-Glyceraldehyde 3-phosphate. Reaction R01061 (126740102, 126740149, 126746736, 126746856), as in step 6 of module M00001.
(4) D-Glyceraldehyde 3-phosphate <=> Glycerone phosphate. Reaction R01015 (Tpi), as in step 5 of module M00001.
(5) D-Glyceraldehyde 3-phosphate + Glycerone phosphate <=> D-Fructose 1,6-bisphosphate. Reaction R01068 (126733626), as in step 4 of module M00001.
(6) D-Fructose 1,6-bisphosphate => D-Fructose 6-phosphate. D-Fructose 1,6-bisphosphate + H2O <=> D-Fructose 6-phosphate + Orthophosphate (R00762, EC 3.1.3.11). Catalysed by fructose-1,6-bisphosphatase I: 126748877.
(7) D-Fructose 6-phosphate + D-Glyceraldehyde 3-phosphate <=> D-Erythrose 4-phosphate + D-Xylulose 5-phosphate. Reaction R01067 (126744589, 126748498), as in step 8 of module M00004.
(8) D-Erythrose 4-phosphate + Glycerone phosphate => Sedoheptulose 1,7-bisphosphate. Sedoheptulose 1,7-bisphosphate <=> Glycerone phosphate + D-Erythrose 4-phosphate (R01829, EC 4.1.2.13). Catalysed by fructose-bisphosphate aldolase, class I: 126733626.
(9) From the product of step 7: D-Erythrose 4-phosphate + D-Fructose 6-phosphate <=> Sedoheptulose 7-phosphate + D-Glyceraldehyde 3-phosphate. Reaction R08575 (126736599), as in step 7 of module M00004.
(10) From the product of step 8: Sedoheptulose 1,7-bisphosphate => Sedoheptulose 7-phosphate. Reaction R01845.
(11) Sedoheptulose 7-phosphate + D-Glyceraldehyde 3-phosphate <=> D-Ribose 5-phosphate + D-Xylulose 5-phosphate. Reaction R01641 (126744589, 126748498), as in step 6 of module M00004.
(12) D-Ribose 5-phosphate <=> D-Ribulose 5-phosphate. Reaction R01056 (126744459), as in step 5 of module M00004.
(13) From the product of step 11: D-Xylulose 5-phosphate <=> D-Ribulose 5-phosphate. Reaction R01529 (Rpe), as in step 4 of module M00004.
(14) D-Ribulose 5-phosphate => D-Ribulose 1,5-bisphosphate. Reaction R01523.

## Photorespiration (module M00532, partly present)
(1) D-Ribulose 1,5-bisphosphate => 2-Phosphoglycolate + 3-Phospho-D-glycerate. Reaction R03140.
(2) 2-Phosphoglycolate => Glycolate. 2-Phosphoglycolate + H2O <=> Glycolate + Orthophosphate (R01334, EC 3.1.3.18). Catalysed by phosphoglycolate phosphatase: 126737673.
(3) Glycolate + Oxygen <=> Glyoxylate + Hydrogen peroxide (R00475, EC 1.1.3.15). Catalysed by (S)-2-hydroxy-acid oxidase: 126745907.
(4) Hydrogen peroxide => Oxygen. 2 Hydrogen peroxide <=> Oxygen + 2 H2O (R00009, EC 1.11.1.6). Catalysed by catalase: 126744351, 126744352, Cat (126747294), 126748130, 126748131.
(5) From the product of step 3: Glyoxylate + L-Glutamate => 2-Oxoglutarate + Glycine. Glycine + 2-Oxoglutarate <=> Glyoxylate + L-Glutamate (R00372, EC 2.6.1.44). Catalysed by alanine-glyoxylate transaminase / (R)-3-amino-2-methylpropionate-pyruvate transaminase: 126735200; alanine-glyoxylate transaminase / serine-glyoxylate transaminase / serine-pyruvate transaminase: 126741880.
* Alternative to step 5: Glyoxylate => Glycine. L-Alanine + Glyoxylate <=> Pyruvate + Glycine (R00369, EC 2.6.1.44). Catalysed by alanine-glyoxylate transaminase / (R)-3-amino-2-methylpropionate-pyruvate transaminase: 126735200; alanine-glyoxylate transaminase / serine-glyoxylate transaminase / serine-pyruvate transaminase: 126741880.
(6) Glycine => L-Serine. 5,10-Methylenetetrahydrofolate + Glycine + H2O <=> Tetrahydrofolate + L-Serine (R00945, EC 2.1.2.1). Catalysed by glycine hydroxymethyltransferase: Shmt (126737019).
(7) L-Serine + Glyoxylate <=> Hydroxypyruvate + Glycine (R00588, EC 2.6.1.45). Catalysed by alanine-glyoxylate transaminase / serine-glyoxylate transaminase / serine-pyruvate transaminase: 126741880.
(8) Hydroxypyruvate => D-Glycerate. Reaction R01388 or R01392.
(9) D-Glycerate => 3-Phospho-D-glycerate. Reaction R01514.
(10) From the product of step 7: Glycine => Ammonia. Reaction R01221 (126742319, 126736058, 126749050, ppl), as in step 4 of module M00621.

## Further reactions
* Propanoyl-CoA => (S)-Methylmalonyl-CoA. ATP + Propanoyl-CoA + HCO3- <=> ADP + Orthophosphate + (S)-Methylmalonyl-CoA (R01859, EC 6.4.1.3). Catalysed by propionyl-CoA carboxylase alpha subunit: 126740577; propionyl-CoA carboxylase beta subunit: 126743973.
* Crotonoyl-CoA <=> (S)-3-Hydroxybutanoyl-CoA. (S)-3-Hydroxybutanoyl-CoA <=> Crotonoyl-CoA + H2O (R03026, EC 4.2.1.17). Catalysed by enoyl-CoA hydratase: Echs1.
* Acetoacetyl-CoA <=> Acetyl-CoA. 2 Acetyl-CoA <=> CoA + Acetoacetyl-CoA (R00238, EC 2.3.1.9). Catalysed by acetyl-CoA C-acetyltransferase: Acat1 (126742642), Acat2 (126748844).
* Pyruvate => Oxaloacetate. ATP + Pyruvate + HCO3- <=> ADP + Orthophosphate + Oxaloacetate (R00344, EC 6.4.1.1). Catalysed by pyruvate carboxylase: 126747347.
* D-Glycerate => 2-Phospho-D-glycerate. D-Glycerate + ATP <=> 2-Phospho-D-glycerate + ADP (R08572, EC 2.7.1.165). Catalysed by glycerate 2-kinase: 126738642.
* Oxaloacetate <=> L-Aspartate. L-Aspartate + 2-Oxoglutarate <=> Oxaloacetate + L-Glutamate (R00355, EC 2.6.1.1). Catalysed by aspartate aminotransferase, cytoplasmic: Got1 (126743926); aspartate aminotransferase, mitochondrial: Got2 (126745800), 126749414, 126750387.
* Pyruvate <=> L-Alanine. L-Alanine + 2-Oxoglutarate <=> Pyruvate + L-Glutamate (R00258, EC 2.6.1.2). Catalysed by alanine transaminase: 126739379.
* Acetate => Acetyl-CoA. ATP + Acetate + CoA <=> AMP + Diphosphate + Acetyl-CoA (R00235, EC 6.2.1.1). Catalysed by acetyl-CoA synthetase: AcCoAS (126740000).
* Glycerone => Glycerone phosphate. ATP + Glycerone <=> ADP + Glycerone phosphate (R01011, EC 2.7.1.29). Catalysed by triose/dihydroxyacetone kinase / FAD-AMP lyase (cyclizing): 126744907.
* (S)-Malate <=> Pyruvate + CO2. (S)-Malate + NADP+ <=> Pyruvate + CO2 + NADPH + H+ (R00216, EC 1.1.1.40). Catalysed by malate dehydrogenase (oxaloacetate-decarboxylating)(NADP+): 126736095, Men-b (126744870).
* D-Ribose 5-phosphate <=> 5-Phospho-alpha-D-ribose 1-diphosphate. ATP + D-Ribose 5-phosphate <=> AMP + 5-Phospho-alpha-D-ribose 1-diphosphate (R01049, EC 2.7.6.1). Catalysed by ribose-phosphate pyrophosphokinase: Prps (126739956).
* 2-Oxoglutarate <=> L-Glutamate. L-Glutamate + NADP+ + H2O <=> 2-Oxoglutarate + Ammonia + NADPH + H+ (R00248, EC 1.4.1.3). Catalysed by glutamate dehydrogenase (NAD(P)+): 126741204, Gdh (126741610), 126745323.
* Pyruvate => Acetyl-CoA. Pyruvate + CoA + NAD+ <=> Acetyl-CoA + CO2 + NADH + H+ (R00209, EC 1.2.1.104). Catalysed by pyruvate dehydrogenase E1 component subunit alpha: 126735505, 126747517, 126747519; pyruvate dehydrogenase E1 component subunit beta: Pdhb (126737584); dihydrolipoyl dehydrogenase: 126736058; pyruvate dehydrogenase E2 component (dihydrolipoyllysine-residue acetyltransferase): muc (126738063).
* Butanoyl-CoA => Crotonoyl-CoA. Butanoyl-CoA + FAD <=> FADH2 + Crotonoyl-CoA (R01175, EC 1.3.3.6, 1.3.8.1). Catalysed by acyl-CoA oxidase: 126742330, 126742569, 126742570, 126746605, ACOX1; butyryl-CoA dehydrogenase: 126737561, Arc42.
* 2-Oxoglutarate => Succinyl-CoA. 2-Oxoglutarate + CoA + NAD+ <=> Succinyl-CoA + CO2 + NADH + H+ (R08549, EC 1.2.1.105). Catalysed by 2-oxoglutarate dehydrogenase E1 component: Nc73EF, 126745678; dihydrolipoyl dehydrogenase: 126736058; 2-oxoglutarate dehydrogenase E2 component (dihydrolipoamide succinyltransferase): 126736008.
* alpha-D-Glucose 6-phosphate <=> beta-D-Fructose 6-phosphate (R02740, EC 5.3.1.9). Catalysed by glucose-6-phosphate isomerase: 126742063.
* L-Serine => Ammonia + Pyruvate. L-Serine <=> Pyruvate + Ammonia (R00220, EC 4.3.1.19). Catalysed by threonine dehydratase: 126736592, 126736593.
* Formaldehyde => Formate. S-Formylglutathione + H2O <=> Formate + Glutathione (R00527, EC 3.1.2.12). Catalysed by S-formylglutathione hydrolase: 126745542.
* Formaldehyde => Formate. S-(Hydroxymethyl)glutathione + NAD+ <=> S-Formylglutathione + NADH + H+ (R06983, EC 1.1.1.284). Catalysed by S-(hydroxymethyl)glutathione dehydrogenase / alcohol dehydrogenase: Fdh (126733804).
* D-Glucono-1,5-lactone => D-Gluconic acid. D-Glucono-1,5-lactone + H2O <=> D-Gluconic acid (R01519, EC 3.1.1.17). Catalysed by gluconolactonase: 126740457, 126741858.

## Modules complete in this genome
* Serine biosynthesis, glycerate-3P => serine (M00020)
* Citrate cycle, first carbon oxidation, oxaloacetate => 2-oxoglutarate (M00010)
* Citrate cycle, second carbon oxidation, 2-oxoglutarate => oxaloacetate (M00011)
* Glycolysis, core module involving three-carbon compounds (M00002)
* Pentose phosphate pathway (Pentose phosphate cycle) (M00004)
* PRPP biosynthesis, ribose-5P => PRPP (M00005)
* Pentose phosphate pathway, oxidative phase, glucose-6P => ribulose-5P (M00006)
* Glycolysis (Embden-Meyerhof pathway), glucose => pyruvate (M00001)
* Pentose phosphate pathway, non-oxidative phase, fructose-6P => ribose-5P (M00007)
* Citrate cycle (TCA cycle, Krebs cycle) (M00009)
* Malonate semialdehyde pathway, propanoyl-CoA => acetyl-CoA (M00013)
* Glycine cleavage system (M00621)
* Pyruvate oxidation, pyruvate => acetyl-CoA (M00307)
